SRR9220547.asm1 (Gibbons-Lab/2021_microbiome_course_data): Phosphate and sulfur
Organism: an organism or community that the file does not name
3 reactions.
The model file names no subsystems; reactions are grouped by the subsystem or pathway that their identifiers have in BiGG, VMH, KEGG or MetaCyc, so a group may be only a fragment of its pathway.

1. FMN dependent monooxygenase  hexanesulfonate (FDMO3_1)
   Flavin mononucleotide reduced C17H21N4O9P + Hexanesulfonate + O2 → FMN C17H19N4O9P + H2O + H+ + Hexanal + Sulfite  (cytosol)

2. FMN dependent monooxygenase  taurine (FDMO4_1)
   Flavin mononucleotide reduced C17H21N4O9P + O2 + Taurine → Aminoacetaldehyde C2H5NO + FMN C17H19N4O9P + H2O + H+ + Sulfite  (cytosol)

3. FmnRD dependent monooxygenase  methanesulfonate (FDMO_1)
   Flavin mononucleotide reduced C17H21N4O9P + Methanesulfonate + O2 → Formaldehyde + FMN C17H19N4O9P + H2O + H+ + Sulfite  (cytosol)